# Cardiolipin Biosynthesis CL(18:2(9Z,12Z)/16:0/22:5(7Z,10Z,13Z,16Z,19Z)/20:3(11Z,14Z,17Z)) (PW300395)

Organism: Mus musculus
Category: Metabolic
Propagated by homology from PW218686

## Summary
Cardiolipin (CL) is an important component of the inner mitochondrial membrane where it constitutes about 20% of the total lipid composition. It is essential for the optimal function of numerous enzymes that are involved in mitochondrial energy metabolism (Wikipedia). Cardiolipin biosynthesis occurs mainly in the mitochondria, but there also exists an alternative synthesis route for CDP-diacylglycerol that takes place in the endoplasmic reticulum. This second route may supplement this pathway. All membrane-localized enzymes are coloured dark green in the image. First, dihydroxyacetone phosphate (or glycerone phosphate) from glycolysis is used by the cytosolic enzyme glycerol-3-phosphate dehydrogenase [NAD(+)] to synthesize sn-glycerol 3-phosphate. Second, the mitochondrial outer membrane enzyme glycerol-3-phosphate acyltransferase esterifies an acyl-group to the sn-1 position of sn-glycerol 3-phosphate to form 1-acyl-sn-glycerol 3-phosphate (lysophosphatidic acid or LPA). Third, the enzyme 1-acyl-sn-glycerol-3-phosphate acyltransferase converts LPA into phosphatidic acid (PA or 1,2-diacyl-sn-glycerol 3-phosphate) by esterifying an acyl-group to the sn-2 position of the glycerol backbone. PA is then transferred to the inner mitochondrial membrane to continue cardiolipin synthesis. Fourth, magnesium-dependent phosphatidate cytidylyltransferase catalyzes the conversion of PA into CDP-diacylglycerol. Fifth, CDP-diacylglycerol--glycerol-3-phosphate 3-phosphatidyltransferase synthesizes phosphatidylglycerophosphate (PGP). Sixth, phosphatidylglycerophosphatase and protein-tyrosine phosphatase dephosphorylates PGP to form phosphatidylglycerol (PG). Last, cardiolipin synthase catalyzes the synthesis of cardiolipin by transferring a phosphatidyl group from a second CDP-diacylglycerol to PG. It requires a divalent metal cation cofactor.

## Reactions among these elements
1. Cytidine triphosphate + PA(18:2(9Z,12Z)/16:0) => Pyrophosphate + CDP-DG(18:2(9Z,12Z)/16:0); catalysed by Phosphatidate cytidylyltransferase 2 (Cds2)
2. Dihydroxyacetone phosphate + NADH => Glycerol 3-phosphate + NAD; catalysed by Glycerol-3-phosphate dehydrogenase [NAD(+)], cytoplasmic (Gpd1)
3. CDP-DG(18:2(9Z,12Z)/16:0) + Glycerol 3-phosphate => PGP(18:2(9Z,12Z)/16:0) + Cytidine monophosphate; catalysed by CDP-diacylglycerol--glycerol-3-phosphate 3-phosphatidyltransferase, mitochondrial (Pgs1)
4. Linoleoyl-CoA + Glycerol 3-phosphate => Coenzyme A + LysoPA(18:2(9Z,12Z)/0:0); catalysed by Glycerol-3-phosphate acyltransferase (Gpam), glycerol-3-phosphate acyltransferase

## Proteins
Glycerol-3-phosphate dehydrogenase [NAD(+)], cytoplasmic (Gpd1, P13707); Glycerol-3-phosphate dehydrogenase [NAD(+)], cytoplasmic (Gpd1, Q5DTS5); 1-Acyl-sn-glycerol-3-phosphate acyltransferase epsilon (Agpat5, Q9D1E8); 1-acyl-sn-glycerol-3-phosphate acyltransferase epsilon (Agpat5, Q8CGN6); Phosphatidate cytidylyltransferase 2 (Cds2, Q99L43); Phosphatidate cytidylyltransferase 2 (Cds2, Q6NSU1); CDP-diacylglycerol--glycerol-3-phosphate 3-phosphatidyltransferase, mitochondrial (Pgs1, Q8BHF7); CDP-diacylglycerol--glycerol-3-phosphate 3-phosphatidyltransferase, mitochondrial (Pgs1, Q8R4R7); Phosphatidylglycerophosphatase and protein-tyrosine phosphatase 1 (Ptpmt1, Q66GT5); Phosphatidylglycerophosphatase and protein-tyrosine phosphatase 1 (Ptpmt1, Q9D622); Glycerol-3-phosphate acyltransferase; Cardiolipin synthase

## Genes in the diagram
Gpam, Crls1

## Metabolites
CDP-DG(18:2(9Z,12Z)/16:0); Coenzyme A; Cytidine monophosphate; Cytidine triphosphate; Dihydroxyacetone phosphate; Glycerol 3-phosphate; Hydrogen Ion; Linoleoyl-CoA; LysoPA(18:2(9Z,12Z)/0:0); NAD; NADH; PA(18:2(9Z,12Z)/16:0); PG(16:0/16:0); PGP(18:2(9Z,12Z)/16:0); Phosphate; Pyrophosphate; Water